Path2Models BMID000000140539: Fructose and mannose metabolism
Organism: Weissella koreensis (strain KACC 15510)
12 reactions and 12 genes.
The model assigns no subsystems; reactions are grouped by the KEGG pathway of their KEGG reaction, so a group may be only a fragment of its pathway. Arrows are two-way because the pipeline did not curate directions.

- D-fructofuranose 1,6-bisphosphate(4-) ⇌ D-glyceraldehyde 3-phosphate + glycerone phosphate in the intracellular. D-fructose-1,6-bisphosphate D-glyceraldehyde-3-phosphate-lyase (glycerone-phosphate-forming) (EC 4.1.2.13), encoded by fba [WKK_00305] or MetaCyc_GH3T_61_MONOMER.
- glycerone phosphate ⇌ D-glyceraldehyde 3-phosphate in the intracellular. D-glyceraldehyde-3-phosphate aldose-ketose-isomerase (EC 5.3.1.1), encoded by tpiA [WKK_05210] or MetaCyc_GH3T_1086_MONOMER.
- D-glyceraldehyde + glycerone phosphate ⇌ D-fructofuranose 1-phosphate(2-) in the intracellular. D-Fructose 1-phosphate D-glyceraldehyde-3-phosphate-lyase (EC 4.1.2.13), encoded by fba [WKK_00305] or MetaCyc_GH3T_61_MONOMER.
- alpha-D-glucose ⇌ beta-D-fructofuranose in the intracellular. alpha-D-Glucose aldose-ketose-isomerase (EC 5.3.1.5), encoded by xylA [WKK_04485].
- H(+) + ADP + beta-D-fructofuranose 6-phosphate(2-) ⇌ beta-D-fructofuranose + ATP in the intracellular. ATP:D-fructose 6-phosphotransferase (EC 2.7.1.1, 2.7.1.4), encoded by MetaCyc_GH3T_974_MONOMER.
- L-rhamnofuranose ⇌ L-rhamnopyranose in the intracellular. R02438, no gene assigned.
- H2O + D-fructofuranose 1,6-bisphosphate(4-) ⇌ beta-D-fructofuranose 6-phosphate(2-) + phosphate in the intracellular. D-Fructose-1,6-bisphosphate 1-phosphohydrolase (EC 3.1.3.11), no gene assigned.
- beta-D-fructofuranose 6-phosphate(2-) ⇌ D-mannopyranose 6-phosphate(2-) in the intracellular. D-mannose-6-phosphate aldose-ketose-isomerase (EC 5.3.1.8), encoded by WKK_03240 or MetaCyc_GH3T_662_MONOMER.
- 2 H(+) + D-mannopyranose 6-phosphate(2-) + Protein histidine ⇌ D-mannopyranose + Protein N(pi)-phospho-L-histidine in the intracellular. Protein-N(pai)-phosphohistidine:sugar N(pai)-phosphotransferase (EC 2.7.1.69), encoded by WKK_RS01785 [WKK_01825] or WKK_RS01790 [WKK_01830] or WKK_RS01795 [WKK_01835].
- H(+) + D-mannopyranose 6-phosphate(2-) + ADP ⇌ D-mannopyranose + ATP in the intracellular. ATP:D-mannose 6-phosphotransferase (EC 2.7.1.1, 2.7.1.7), encoded by WKK_RS01785 [WKK_01825] or WKK_RS01790 [WKK_01830] or WKK_RS01795 [WKK_01835].
- H2O + beta-D-fructofuranose 2,6-bisphosphate(4-) ⇌ beta-D-fructofuranose 6-phosphate(2-) + phosphate in the intracellular. beta-D-fructose-2,6-bisphosphate 2-phosphohydrolase (EC 3.1.3.25, 3.1.3.46), encoded by MetaCyc_GH3T_1262_MONOMER.
- H(+) + D-fructofuranose 1,6-bisphosphate(4-) + ADP ⇌ ATP + beta-D-fructofuranose 6-phosphate(2-) in the intracellular. ATP:D-fructose-6-phosphate 1-phosphotransferase (EC 2.7.1.11), no gene assigned.